AGORA2 Sarcina nov ERR171270: Ubiquinone and other terpenoid-quinone biosynthesis
Organism: Sarcina nov ERR171270
14 reactions and 1 gene.

1. Chorismate pyruvate lyase (CHRPL), EC 4.1.3.40
   chorismate => 4-hydroxybenzoate + Pyruvate  (cytosol)

2. Hydroxybenzoate octaprenyltransferase (HBZOPT), EC 2.5.1.39
   4-hydroxybenzoate + all-trans-Octaprenyl diphosphate => 3-Octaprenyl-4-hydroxybenzoate + Diphosphate  (cytosol)

3. Octaprenyl-hydroxybenzoate decarboxylase (OPHBDC), EC 4.1.1.-
   3-Octaprenyl-4-hydroxybenzoate + H+ => 2-Octaprenylphenol + CO2  (cytosol)

4. R04987 (NOPHMO), EC 1.14.13.-
   2-Octaprenylphenol + H+ + NADPH + O2 => 2-Octaprenyl-6-hydroxyphenol + H2O + NADP+  (cytosol)
   Genes: ERR171270.contigs.RAST.CDS.804

5. 2-octaprenyl-6-hydroxyphenol methylase (OHPHM), EC 2.1.1.222, 2.1.1.64
   2-Octaprenyl-6-hydroxyphenol + S-Adenosyl-L-methionine => 2-Octaprenyl-6-methoxyphenol + S-Adenosyl-L-homocysteine + H+  (cytosol)

6. 2-octaprenyl-6-methoxyphenol hydroxylase (anaerobic) (OMPHHX3), EC 1.14.13.-
   2-Octaprenyl-6-methoxyphenol + 2 ATP + 3 H2O + NAD+ => 2-Octaprenyl-6-methoxy-1,4-benzoquinol + 2 ADP + 3 H+ + NADH + 2 phosphate  (cytosol)

7. 2-Octaprenyl-6-methoxy-benzoquinol methylase (OMBZLM), EC 2.1.1.201
   2-Octaprenyl-6-methoxy-1,4-benzoquinol + S-Adenosyl-L-methionine => 2-Octaprenyl-3-methyl-6-methoxy- 1,4-benzoquinol + S-Adenosyl-L-homocysteine + H+  (cytosol)

8. 2-Octaprenyl-3-methyl-6-methoxy-1,4-benzoquinol hydroxylase (anaerobic) (OMMBLHX3), EC 1.14.13.-
   2-Octaprenyl-3-methyl-6-methoxy- 1,4-benzoquinol + 2 ATP + 3 H2O + NAD+ => 2-Octaprenyl-3-methyl-5-hydroxy-6-methoxy-1,4-benzoquinol + 2 ADP + 3 H+ + NADH + 2 phosphate  (cytosol)

9. 3-Dimethylubiquinonol 3-methyltransferase (DMQMT), EC 2.1.1.64
   2-Octaprenyl-3-methyl-5-hydroxy-6-methoxy-1,4-benzoquinol + S-Adenosyl-L-methionine => S-Adenosyl-L-homocysteine + H+ + Ubiquinol-8  (cytosol)

10. S-adenosylmethione:2-demthylmenaquinone methyltransferase (menaquinone 7), reversed (AMMQT7rev), EC 2.1.1.163
   S-Adenosyl-L-homocysteine + H+ + Menaquinone 7 => 2-Demethylmenaquinone 7 + S-Adenosyl-L-methionine  (cytosol)

11. 1,4-dihydroxy-2-naphthoate polyprenyltransferase (DHNAOT7), EC 2.5.1.74
   2-Demethylmenaquinone 7 + CO2 + NADH + Diphosphate => 1,4-Dihydroxy-2-naphthoate + all-trans-Heptaprenyl diphosphate + NAD+  (cytosol)

12. 1,4-dihydroxy-2-naphthoate octaprenyltransferase (DHNAOT4), EC 2.5.1.74
   1,4-Dihydroxy-2-naphthoate + H+ + all-trans-Octaprenyl diphosphate => 2-Demethylmenaquinol 8 + CO2 + Diphosphate  (cytosol)

13. S-adenosylmethione:2-demthylmenaquinole methyltransferase (menaquinone 8) (AMMQLT8), EC 2.1.1.163
   2-Demethylmenaquinol 8 + S-Adenosyl-L-methionine => S-Adenosyl-L-homocysteine + H+ + Menaquinol 8  (cytosol)

14. 2-Octaprenylphenol hydroxylase (anaerobic) (OPHHX3)
   2-Octaprenylphenol + 2 ATP + 3 H2O + NAD+ => 2-Octaprenyl-6-hydroxyphenol + 2 ADP + 3 H+ + NADH + 2 phosphate  (cytosol)